Path2Models BMID000000142069: Glucosinolate biosynthesis
Organism: Mycobacterium indicus pranii MTCC 9506
3 reactions and 2 genes.
The model assigns no subsystems; reactions are grouped by the KEGG pathway of their KEGG reaction, so a group may be only a fragment of its pathway. Arrows are two-way because the pipeline did not curate directions.

- 3-methyl-2-oxobutanoate + L-glutamate ⇌ L-valine zwitterion + 2-oxoglutarate in the intracellular. L-Valine:2-oxoglutarate aminotransferase (EC 2.6.1.42, 2.6.1.6), encoded by MIP_03159 or MIP_07145.
- 2-oxoglutarate + L-isoleucine zwitterion ⇌ (S)-3-methyl-2-oxovalerate + L-glutamate in the intracellular. L-Isoleucine:2-oxoglutarate aminotransferase (EC 2.6.1.42, 2.6.1.67), encoded by MIP_03159.
- 4-methyl-2-oxopentanoate + L-glutamate ⇌ L-leucine zwitterion + 2-oxoglutarate in the intracellular. L-Leucine:2-oxoglutarate aminotransferase (EC 2.6.1.42, 2.6.1.6, 2.6.1.67), encoded by MIP_03159.